guanosine ribonucleotides de novo biosynthesis in an organism or community that the file does not name
Subsystem of TRUNC_100 (petemeng/metagenomics-best-practices), a genome-scale metabolic model of an organism or community that the file does not name. It holds 19 reactions and 6 genes.

1. ATP:2'-deoxy-5-hydroxymethylcytidine-5'-diphosphate phosphotransferase (rxn00107_c0), EC 2.7.4.6
   ATP + 2'-Deoxy-5-hydroxymethylcytidine-5'-diphosphate ⇌ ADP + 2'-Deoxy-5-hydroxymethylcytidine-5'-triphosphate  (cytosol)
   Genes: TRUNC_100__k141_26498_10 or TRUNC_100__k141_52732_4

2. ATP:UDP phosphotransferase (rxn00117_c0), EC 2.7.4.6
   ATP + UDP ⇌ ADP + UTP  (cytosol)
   Genes: TRUNC_100__k141_26498_10 or TRUNC_100__k141_52732_4

3. ATP:GDP phosphotransferase (rxn00237_c0), EC 2.7.4.6
   ATP + GDP ⇌ ADP + GTP  (cytosol)
   Genes: TRUNC_100__k141_26498_10 or TRUNC_100__k141_52732_4

4. ATP:nucleoside-diphosphate phosphotransferase (rxn00238_c0), EC 2.7.4.6
   ATP + NDP ⇌ ADP + NTP  (cytosol)
   Genes: TRUNC_100__k141_26498_10 or TRUNC_100__k141_52732_4

5. ATP:CDP phosphotransferase (rxn00409_c0), EC 2.7.4.6
   ATP + CDP ⇌ ADP + CTP  (cytosol)
   Genes: TRUNC_100__k141_26498_10 or TRUNC_100__k141_52732_4

6. ATP:IDP phosphotransferase (rxn00515_c0), EC 2.7.4.6
   ATP + IDP ⇌ ADP + ITP  (cytosol)
   Genes: TRUNC_100__k141_26498_10 or TRUNC_100__k141_52732_4

7. IMP:NAD+ oxidoreductase (rxn00834_c0), EC 1.1.1.205
   H2O + NAD + IMP ⇌ H+ + NADH + XMP  (cytosol)
   Genes: TRUNC_100__k141_20443_135

8. Xanthosine-5'-phosphate:ammonia ligase (AMP-forming) (rxn00916_c0), EC 6.3.5.2
   NH3 + ATP + XMP → 3 H+ + AMP + PPi + GMP  (cytosol)
   Genes: TRUNC_100__k141_20443_134

9. ATP:GMP phosphotransferase (rxn00239_c0), EC 2.7.4.8
   H+ + ATP + GMP ⇌ ADP + GDP  (cytosol)
   Genes: TRUNC_100__k141_56029_19

10. Xanthosine-5'-phosphate:L-glutamine amido-ligase (AMP-forming) (rxn00917_c0), EC 6.3.5.2
   H2O + ATP + L-Glutamine + XMP → 3 H+ + AMP + PPi + L-Glutamate + GMP  (cytosol)
   Genes: TRUNC_100__k141_20443_134

11. ATP:dADP phosphotransferase (rxn00839_c0), EC 2.7.4.6
   ATP + dADP ⇌ ADP + dATP  (cytosol)
   Genes: TRUNC_100__k141_26498_10 or TRUNC_100__k141_52732_4

12. ATP:(d)GMP phosphotransferase (rxn01509_c0), EC 2.7.4.12, 2.7.4.13, 2.7.4.9
   H+ + ATP + dGMP ⇌ ADP + dGDP  (cytosol)
   Genes: TRUNC_100__k141_38696_10 or TRUNC_100__k141_56029_19

13. ATP:dGDP phosphotransferase (rxn01353_c0), EC 2.7.4.6
   ATP + dGDP ⇌ ADP + dGTP  (cytosol)
   Genes: TRUNC_100__k141_26498_10 or TRUNC_100__k141_52732_4

14. ATP:dTDP phosphotransferase (rxn01512_c0), EC 2.7.4.6
   ATP + dTDP ⇌ ADP + TTP  (cytosol)
   Genes: TRUNC_100__k141_26498_10 or TRUNC_100__k141_52732_4

15. ATP:dCDP phosphotransferase (rxn01673_c0), EC 2.7.4.6
   ATP + dCDP ⇌ ADP + dCTP  (cytosol)
   Genes: TRUNC_100__k141_26498_10 or TRUNC_100__k141_52732_4

16. ATP:dUDP phosphotransferase (rxn01678_c0), EC 2.7.4.6
   ATP + dUDP ⇌ ADP + dUTP  (cytosol)
   Genes: TRUNC_100__k141_26498_10 or TRUNC_100__k141_52732_4

17. ATP:dIDP phosphotransferase (rxn02517_c0), EC 2.7.4.6
   ATP + dIDP ⇌ ADP + dITP  (cytosol)
   Genes: TRUNC_100__k141_26498_10 or TRUNC_100__k141_52732_4

18. 6-thioinosine 5'-monophosphate:NAD+ oxidoreductase (rxn11768_c0), EC 1.1.1.205
   H2O + NAD + 6-Thioinosine 5'-monophosphate ⇌ H+ + NADH + 6-Thioxanthine 5'-monophosphate  (cytosol)
   Genes: TRUNC_100__k141_20443_135

19. 6-thioxanthine 5'-monophosphate:L-glutamine amido-ligase (AMP-forming) (rxn11772_c0), EC 6.3.5.2
   H2O + ATP + L-Glutamine + 6-Thioxanthine 5'-monophosphate → 3 H+ + AMP + PPi + L-Glutamate + 6-Thioguanosine monophosphate  (cytosol)
   Genes: TRUNC_100__k141_20443_134

Genes: TRUNC_100__k141_26498_10, TRUNC_100__k141_52732_4, TRUNC_100__k141_56029_19, TRUNC_100__k141_20443_135, TRUNC_100__k141_20443_134, TRUNC_100__k141_38696_10